Riboflavin metabolism - Escherichia coli ATCC 8739
KEGG pathway ecl00740
Organism: Escherichia coli ATCC 8739 (Prokaryotes > Bacteria > Enterobacteria > Escherichia)
Genes are placed on KEGG's reference pathway by orthology. The organism may not use every step.
Class: Metabolism > Metabolism of cofactors and vitamins

## Riboflavin biosynthesis, plants and bacteria, GTP => riboflavin/FMN/FAD (module M00125, complete in this genome)
(1) GTP => 2,5-Diamino-6-(5-phospho-D-ribosylamino)pyrimidin-4(3H)-one. GTP + 4 H2O <=> Formate + 2,5-Diamino-6-(5-phospho-D-ribosylamino)pyrimidin-4(3H)-one + 2 Orthophosphate (R00425, EC 3.5.4.25). Catalysed by GTP cyclohydrolase II: EcolC_2349.
(2) 2,5-Diamino-6-(5-phospho-D-ribosylamino)pyrimidin-4(3H)-one => 5-Amino-6-(5'-phosphoribosylamino)uracil. 2,5-Diamino-6-(5-phospho-D-ribosylamino)pyrimidin-4(3H)-one + H2O <=> 5-Amino-6-(5'-phosphoribosylamino)uracil + Ammonia (R03459, EC 3.5.4.26). Catalysed by diaminohydroxyphosphoribosylaminopyrimidine deaminase / 5-amino-6-(5-phosphoribosylamino)uracil reductase: EcolC_3219.
(3) 5-Amino-6-(5'-phosphoribosylamino)uracil => 5-Amino-6-(5'-phospho-D-ribitylamino)uracil. 5-Amino-6-(5'-phospho-D-ribitylamino)uracil + NADP+ <=> 5-Amino-6-(5'-phosphoribosylamino)uracil + NADPH + H+ (R03458, EC 1.1.1.193). Catalysed by diaminohydroxyphosphoribosylaminopyrimidine deaminase / 5-amino-6-(5-phosphoribosylamino)uracil reductase: EcolC_3219.
(4) 5-Amino-6-(5'-phospho-D-ribitylamino)uracil => 5-Amino-6-(1-D-ribitylamino)uracil. 5-Amino-6-(5'-phospho-D-ribitylamino)uracil + H2O <=> 5-Amino-6-(1-D-ribitylamino)uracil + Orthophosphate (R07280, EC 3.1.3.104). Catalysed by FMN hydrolase / 5-amino-6-(5-phospho-D-ribitylamino)uracil phosphatase: EcolC_2798; FMN hydrolase / 5-amino-6-(5-phospho-D-ribitylamino)uracil phosphatase: EcolC_4195.
(5) New starting compound: D-Ribulose 5-phosphate => L-3,4-Dihydroxybutan-2-one 4-phosphate. D-Ribulose 5-phosphate <=> L-3,4-Dihydroxybutan-2-one 4-phosphate + Formate (R07281, EC 4.1.99.12). Catalysed by 3,4-dihydroxy 2-butanone 4-phosphate synthase: EcolC_0656.
(6) 5-Amino-6-(1-D-ribitylamino)uracil + L-3,4-Dihydroxybutan-2-one 4-phosphate => 6,7-Dimethyl-8-(D-ribityl)lumazine. 5-Amino-6-(1-D-ribitylamino)uracil + L-3,4-Dihydroxybutan-2-one 4-phosphate <=> 6,7-Dimethyl-8-(D-ribityl)lumazine + 2 H2O + Orthophosphate (R04457, EC 2.5.1.78). Catalysed by 6,7-dimethyl-8-ribityllumazine synthase: EcolC_3218.
(7) 6,7-Dimethyl-8-(D-ribityl)lumazine => Riboflavin. 2 6,7-Dimethyl-8-(D-ribityl)lumazine <=> Riboflavin + 5-Amino-6-(1-D-ribitylamino)uracil (R00066, EC 2.5.1.9). Catalysed by riboflavin synthase: EcolC_1967.
(8) Riboflavin => FMN. ATP + Riboflavin <=> ADP + FMN (R00549, EC 2.7.1.26). Catalysed by riboflavin kinase / FMN adenylyltransferase: EcolC_3630.
(9) FMN => FAD. ATP + FMN <=> Diphosphate + FAD (R00161, EC 2.7.7.2). Catalysed by riboflavin kinase / FMN adenylyltransferase: EcolC_3630.

## Further reactions
- FMN => Riboflavin. FMN + H2O <=> Riboflavin + Orthophosphate (R00548, EC 3.1.3.102, 3.1.3.2). Catalysed by 4-phytase / acid phosphatase: EcolC_2616; acid phosphatase (class B): EcolC_3972; FMN hydrolase / 5-amino-6-(5-phospho-D-ribitylamino)uracil phosphatase: EcolC_2798; FMN hydrolase / 5-amino-6-(5-phospho-D-ribitylamino)uracil phosphatase: EcolC_4195.
- Riboflavin => Reduced riboflavin. Reduced riboflavin + NADP+ <=> Riboflavin + NADPH + H+ (R05707, EC 1.5.1.41). Catalysed by NAD(P)H-flavin reductase: EcolC_4166.
- FMN => Reduced FMN. Reduced FMN + NAD+ <=> FMN + NADH + H+ (R05705, EC 1.5.1.36, 1.5.1.41). Catalysed by flavin reductase (NADH): EcolC_3711; NAD(P)H-flavin reductase: EcolC_4166.
- Dimethylallyl phosphate + Reduced FMN => Prenylated FMNH2. Dimethylallyl phosphate + Reduced FMN <=> Prenylated FMNH2 + Orthophosphate (R11225, EC 2.5.1.129). Catalysed by flavin prenyltransferase: EcolC_1341.
- FMN => Reduced FMN. Reduced FMN + NADP+ <=> FMN + NADPH + H+ (R05706, EC 1.5.1.38). Catalysed by FMN reductase: EcolC_2659.
- Riboflavin => Reduced riboflavin. Reduced riboflavin + NAD+ <=> Riboflavin + NADH + H+ (R09750, EC 1.5.1.36, 1.5.1.41). Catalysed by flavin reductase (NADH): EcolC_3711; NAD(P)H-flavin reductase: EcolC_4166.
- FAD => FADH2. FADH2 + NAD+ <=> FAD + NADH + H+ (R09748, EC 1.5.1.36). Catalysed by flavin reductase (NADH): EcolC_3711.
- Dimethylallyl diphosphate => Dimethylallyl phosphate. Dimethylallyl diphosphate + H2O <=> Dimethylallyl phosphate + Orthophosphate (R12896, EC 3.6.1.-). Catalysed by ADP-ribose diphosphatase: EcolC_0663; phosphatase NudJ: EcolC_2469.
- Prenol => Dimethylallyl phosphate. Prenol + ATP <=> Dimethylallyl phosphate + ADP (R12897, EC 2.7.1.-). Catalysed by hydroxyethylthiazole kinase: EcolC_1543.

## Compounds on the reference map, across all species
FAD; GTP; FMN; D-Ribulose 5-phosphate; Dimethylallyl diphosphate; Riboflavin; Ribitol; Reduced riboflavin; 5-Amino-6-(5'-phosphoribosylamino)uracil; 2,5-Diamino-6-(5-phospho-D-ribosylamino)pyrimidin-4(3H)-one; FADH2; Prenol; Lumichrome; Reduced FMN; Dimethylbenzimidazole; 6,7-Dimethyl-8-(D-ribityl)lumazine; 5-Amino-6-(5'-phospho-D-ribitylamino)uracil; 5-Amino-6-(1-D-ribitylamino)uracil; 7-Hydroxy-6-methyl-8-ribityllumazine; L-3,4-Dihydroxybutan-2-one 4-phosphate; 2-Amino-5-formylamino-6-(5-phospho-D-ribosylamino)pyrimidin-4(3H)-one; 2,5-Diamino-6-(5-phospho-D-ribitylamino)pyrimidin-4(3H)-one; Dimethylallyl phosphate; Prenylated FMNH2

## Modules complete in this genome
- Riboflavin biosynthesis, plants and bacteria, GTP => riboflavin/FMN/FAD (M00125)

## Related pathways
- Pentose phosphate pathway; Pentose and glucuronate interconversions; Purine metabolism; Porphyrin metabolism; Terpenoid backbone biosynthesis
